One subsystem of Path2Models BMID000000142196, a genome-scale metabolic model of Streptococcus suis D12: 68 reactions and 45 genes.
The model assigns no subsystems; reactions are grouped by the KEGG pathway of their KEGG reaction, so a group may be only a fragment of its pathway. Arrows are two-way because the pipeline did not curate directions.

reaction | equation | compartment | EC | gene rule | PMID
ATP:UMP phosphotransferase | UDP + ADP <=> ATP + UMP(2-) | intracellular | 2.7.4.14, 2.7.4.22, 2.7.4.25, 2.7.4.4 | SSUD12_0626 or SSUD12_0681 | -
UMP:diphosphate phospho-alpha-D-ribosyltransferase | uracil + 5-phosphoribosyl diphosphate <=> diphosphate(3-) + UMP(2-) | intracellular | 2.4.2.9 | SSUD12_1012 or SSUD12_1507 | -
Orotidine-5'-phosphate:diphosphate phospho-alpha-D-ribosyl-transferase | orotate + 5-phosphoribosyl diphosphate <=> diphosphate(3-) + orotidine 5'-phosphate(3-) | intracellular | 2.4.2.10 | SSUD12_0879 | -
orotidine-5'-phosphate carboxy-lyase (UMP-forming) | H(+) + orotidine 5'-phosphate(3-) <=> CO(2) + UMP(2-) | intracellular | 4.1.1.23 | SSUD12_0877 | -
ATP:uridine 5'-phosphotransferase | H(+) + ADP + UMP(2-) <=> uridine + ATP | intracellular | 2.7.1.48 | SSUD12_1589 | -
UTP:uridine 5'-phosphotransferase | 2 H(+) + UDP + UMP(2-) <=> UTP (3-) + uridine | intracellular | 2.7.1.48 | SSUD12_1589 | -
GTP:uridine 5'-phosphotransferase | H(+) + uridine + GTP <=> H(+) + GDP(2-) + UMP(2-) | intracellular | 2.7.1.48 | SSUD12_1589 | -
GTP:cytidine 5'-phosphotransferase | H(+) + cytidine + GTP <=> H(+) + GDP(2-) + CMP | intracellular | 2.7.1.-, 2.7.1.48 | SSUD12_1589 | -
ITP:uridine 5'-phosphotransferase | 2 H(+) + UMP(2-) + IDP <=> uridine + ITP(3-) | intracellular | 2.7.1.48 | SSUD12_1589 | -
ITP:cytidine 5'-phosphotransferase | 2 H(+) + CMP + IDP <=> cytidine + ITP(3-) | intracellular | 2.7.1.48 | SSUD12_1589 | -
ATP:cytidine 5'-phosphotransferase | H(+) + CMP + ADP <=> ATP + cytidine | intracellular | 2.7.1.-, 2.7.1.48, 2.7.1.76 | SSUD12_1589 | -
UTP:cytidine 5'-phosphotransferase | 2 H(+) + UDP + CMP <=> UTP (3-) + cytidine | intracellular | 2.7.1.48 | SSUD12_1589 | -
dATP:cytidine 5'-phosphotransferase | H(+) + CMP + dADP <=> dATP + cytidine | intracellular | 2.7.1.48 | SSUD12_1589 | -
dGTP:cytidine 5'-phosphotransferase | 2 H(+) + CMP + dGDP <=> cytidine + dGTP(3-) | intracellular | 2.7.1.48 | SSUD12_1589 | -
dTTP:cytidine 5'-phosphotransferase | 2 H(+) + dTDP + CMP <=> cytidine + dTTP(3-) | intracellular | 2.7.1.48 | SSUD12_1589 | -
dCTP:cytidine 5'-phosphotransferase | 2 H(+) + CMP + dCDP <=> cytidine + dCTP(3-) | intracellular | 2.7.1.48 | SSUD12_1589 | -
dUTP:cytidine 5'-phosphotransferase | 2 H(+) + CMP + dUDP <=> cytidine + dUTP(3-) | intracellular | 2.7.1.48 | SSUD12_1589 | -
Cytidine-5'-monophosphate phosphohydrolase | H2O + CMP <=> cytidine + phosphate | intracellular | 3.1.3.1, 3.1.3.2, 3.1.3.5 | SSUD12_1495 | -
Cytidine aminohydrolase | H(+) + H2O + cytidine <=> NH4(+) + uridine | intracellular | 3.5.4.5 | SSUD12_0830 | -
UTP:ammonia ligase (ADP-forming) | 2 H(+) + CTP(3-) + ADP + phosphate <=> UTP (3-) + NH4(+) + ATP | intracellular | 6.3.4.2 | SSUD12_0325 | -
dCMP aminohydrolase | H(+) + H2O + dCMP(2-) <=> NH4(+) + dUMP | intracellular | 3.5.4.12, 3.5.4.14 | SSUD12_1580 | -
dUTP nucleotidohydrolase | H2O + dUTP(3-) <=> H(+) + diphosphate(3-) + dUMP | intracellular | 3.6.1.19, 3.6.1.23 | SSUD12_2004 or SSUD12_1682 | -
ATP:dUMP phosphotransferase | dUDP + ADP <=> dUMP + ATP | intracellular | 2.7.4.14, 2.7.4.22, 2.7.4.25, 2.7.4.4, 2.7.4.9, 2.7.4.- | SSUD12_1140 | -
ATP:deoxyuridine 5'-phosphotransferase | H(+) + dUMP + ADP <=> ATP + 2'-deoxyuridine | intracellular | 2.7.1.21, 2.7.1.76 | SSUD12_0944 | -
Deoxycytidine aminohydrolase | H(+) + H2O + 2'-deoxycytidine <=> NH4(+) + 2'-deoxyuridine | intracellular | 3.5.4.14, 3.5.4.5 | SSUD12_0830 | -
deoxyuridine:orthophosphate 2-deoxy-D-ribosyltransferase | 2'-deoxyuridine + phosphate <=> uracil + 2-deoxy-alpha-D-ribose 1-phosphate(2-) | intracellular | 2.4.2.1, 2.4.2.2, 2.4.2.23, 2.4.2.4 | SSUD12_1423 or SSUD12_1424 | -
5,10-Methylenetetrahydrofolate:dUMP C-methyltransferase | (6R)-5,10-methylenetetrahydrofolate + dUMP <=> dTMP + dihydrofolate(2-) | intracellular | 2.1.1.45 | SSUD12_0954 | -
ATP:dTMP phosphotransferase | dTDP + ADP <=> dTMP + ATP | intracellular | 2.7.4.12, 2.7.4.9 | SSUD12_1140 | -
Thymidylate 5'-phosphohydrolase | H2O + dTMP <=> thymidine + phosphate | intracellular | 3.1.3.35, 3.1.3.5 | SSUD12_1495 | -
ATP:thymidine 5'-phosphotransferase | H(+) + dTMP + ADP <=> ATP + thymidine | intracellular | 2.7.1.21 | SSUD12_0944 | -
UTP:RNA uridylyltransferase | diphosphate(3-) + A 3'-phosphopolynucleotide <=> UTP (3-) + A 3'-phosphopolynucleotide | intracellular | 2.7.7.48, 2.7.7.52, 2.7.7.6 | SSUD12_0100 or SSUD12_0119 or SSUD12_0120 or SSUD12_0324 or SSUD12_0400 | -
polyribonucleotide:phosphate uridylyltransferase | UDP + A 3'-phosphopolynucleotide <=> A 3'-phosphopolynucleotide + phosphate | intracellular | 2.7.7.8 | SSUD12_1899 | -
CTP:RNA cytidylyltransferase (DNA-directed) | A 3'-phosphopolynucleotide + CTP(3-) <=> diphosphate(3-) + A 3'-phosphopolynucleotide | intracellular | 2.7.7.48, 2.7.7.6 | SSUD12_0100 or SSUD12_0119 or SSUD12_0120 or SSUD12_0324 or SSUD12_0400 | -
polyribonucleotide:phosphate cytidylyltransferase | CDP + A 3'-phosphopolynucleotide <=> A 3'-phosphopolynucleotide + phosphate | intracellular | 2.7.7.8 | SSUD12_1899 | -
Deoxycytidine triphosphate:DNA deoxynucleotidyltransferase (DNA-directed) | diphosphate(3-) + DNA <=> dCTP(3-) + DNA | intracellular | 2.7.7.7 | SSUD12_0002 or SSUD12_0576 or SSUD12_1139 or SSUD12_1395 or SSUD12_1497 or SSUD12_1585 or SSUD12_1924 | -
dCTP:uridine 5'-phosphotransferase | 2 H(+) + dCDP + UMP(2-) <=> uridine + dCTP(3-) | intracellular | 2.7.1.48 | SSUD12_1589 | -
2'-Deoxyuridine 5'-triphosphate:oxydized-thioredoxin 2'-oxidoreductase | thioredoxin + CTP(3-) <=> thioredoxin disulfide + H2O + dCTP(3-) | intracellular | 1.17.4.2 | SSUD12_2084 | -
ATP:dCDP phosphotransferase | H(+) + ATP + dCDP <=> dCTP(3-) + ADP | intracellular | 2.7.4.6 | SSUD12_0949 | -
2'-Deoxyuridine 5'-diphosphate:oxidized-thioredoxin 2'-oxidoreductase | thioredoxin + UDP <=> thioredoxin disulfide + H2O + dUDP | intracellular | 1.17.4.1 | SSUD12_0727 or SSUD12_0728 | -
dUTP:uridine 5'-phosphotransferase | 2 H(+) + dUDP + UMP(2-) <=> uridine + dUTP(3-) | intracellular | 2.7.1.48 | SSUD12_1589 | -
2'-Deoxyuridine 5'-triphosphate:oxydized-thioredoxin 2'-oxidoreductase | thioredoxin disulfide + H2O + dUTP(3-) <=> UTP (3-) + thioredoxin | intracellular | 1.17.4.2 | SSUD12_2084 | -
NADPH:oxidized-thioredoxin oxidoreductase | H(+) + thioredoxin disulfide + NADPH <=> thioredoxin + NADP(+) | intracellular | 1.6.4.5, 1.8.1.9 | SSUD12_1709 or SSUD12_1954 | -
2'-Deoxycytidine diphosphate:oxidized-thioredoxin 2'-oxidoreductase | thioredoxin + CDP <=> thioredoxin disulfide + H2O + dCDP | intracellular | 1.17.4.1 | SSUD12_0727 or SSUD12_0728 | -
ATP:dCMP phosphotransferase | dCDP + ADP <=> dCMP(2-) + ATP | intracellular | 2.7.4.14, 2.7.4.25, 2.7.4.- | SSUD12_0681 | -
2'-Deoxycytidine 5'-monophosphate phosphohydrolase | H2O + dCMP(2-) <=> 2'-deoxycytidine + phosphate | intracellular | 3.1.3.-, 3.1.3.5 | SSUD12_1495 | -
dCDP nucleotidohydrolase | H2O + dCDP <=> H(+) + dCMP(2-) + phosphate | intracellular | 3.6.1.12, 3.6.1.15, 3.6.1.19, 3.6.1.6, 3.6.1.9 | SSUD12_0681 | -
ATP:UDP phosphotransferase | H(+) + UDP + ATP <=> UTP (3-) + ADP | intracellular | 2.7.4.6 | SSUD12_0949 | -
UTP:L-glutamine amido-ligase (ADP-forming) | 2 H(+) + CTP(3-) + ADP + L-glutamate + phosphate <=> UTP (3-) + H2O + ATP + L-glutamine zwitterion | intracellular | 6.3.4.2 | SSUD12_0325 | -
hydrogen-carbonate:L-glutamine amido-ligase (ADP-forming, carbamate-phosphorylating) | H2O + 2 ATP + L-glutamine zwitterion + bicarbonate <=> 2 H(+) + carbamoyl phosphate(2-) + 2 ADP + L-glutamate + phosphate | intracellular | 6.3.5.5 | SSUD12_1009 or SSUD12_1010 | -
carbamoyl-phosphate:L-aspartate carbamoyltransferase | H(+) + N-carbamoyl-L-aspartate(2-) + phosphate <=> carbamoyl phosphate(2-) + L-aspartate(1-) | intracellular | 2.1.3.2 | SSUD12_1011 | -
Uridine triphosphate pyrophosphohydrolase | H(+) + diphosphate(3-) + UMP(2-) <=> UTP (3-) + H2O | intracellular | 3.1.3.31, 3.1.4.1, 3.6.1.19, 3.6.1.23, 3.6.1.8, 3.6.1.9 | SSUD12_1682 | -
ATP:dUDP phosphotransferase | H(+) + ATP + dUDP <=> dUTP(3-) + ADP | intracellular | 2.7.4.6 | SSUD12_0949 | -
dATP:uridine 5'-phosphotransferase | H(+) + dADP + UMP(2-) <=> dATP + uridine | intracellular | 2.7.1.48 | SSUD12_1589 | -
dGTP:uridine 5'-phosphotransferase | 2 H(+) + dGDP + UMP(2-) <=> uridine + dGTP(3-) | intracellular | 2.7.1.48 | SSUD12_1589 | -
dTTP:uridine 5'-phosphotransferase | 2 H(+) + dTDP + UMP(2-) <=> uridine + dTTP(3-) | intracellular | 2.7.1.48 | SSUD12_1589 | -
deoxythymidine triphosphate:DNA deoxynucleotidyltransferase (DNA-directed) | diphosphate(3-) + DNA <=> dTTP(3-) + DNA | intracellular | 2.7.7.7 | SSUD12_0002 or SSUD12_0576 or SSUD12_1139 or SSUD12_1395 or SSUD12_1497 or SSUD12_1585 or SSUD12_1924 | -
ATP:dTDP phosphotransferase | H(+) + dTDP + ATP <=> dTTP(3-) + ADP | intracellular | 2.7.4.6 | SSUD12_0949 | -
Uridine 5'-monophosphate phosphohydrolase | H2O + UMP(2-) <=> uridine + phosphate | intracellular | 3.1.3.1, 3.1.3.2, 3.1.3.25, 3.1.3.31, 3.1.3.5, 3.1.4.16 | SSUD12_1495 | -
Cytidine:orthophosphate alpha-D-ribosyltransferase | cytidine + phosphate <=> alpha-D-ribose 1-phosphate(2-) + cytosine | intracellular | 2.4.2.2 | SSUD12_0828 | -
Cytidine ribohydrolase | H2O + cytidine <=> beta-D-ribose + cytosine | intracellular | 3.2.2.1, 3.2.2.3, 3.2.2.8 | SSUD12_0828 | -
(S)-dihydroorotate:fumarate oxidoreductase | orotate + succinate(2-) <=> (S)-dihydroorotate + fumarate(2-) | intracellular | 1.3.98.1 | SSUD12_0231 or SSUD12_0876 | -
(S)-dihydroorotate amidohydrolase | H2O + (S)-dihydroorotate <=> H(+) + N-carbamoyl-L-aspartate(2-) | intracellular | 3.5.2.3 | SSUD12_0882 | -
(S)-dihydroorotate:quinone oxidoreductase | orotate + a quinol <=> a quinone + (S)-dihydroorotate | intracellular | 1.3.5.2 | SSUD12_0231 or SSUD12_0876 | -
(S)-dihydroorotate:NAD+ oxidoreductase | H(+) + NADH(2-) + orotate <=> (S)-dihydroorotate + NAD(+) | intracellular | 1.3.1.14, 1.3.3.2, 1.3.99.11 | SSUD12_0231 or SSUD12_0876 | -
ATP:CDP phosphotransferase | H(+) + CDP + ATP <=> CTP(3-) + ADP | intracellular | 2.7.4.3, 2.7.4.6 | SSUD12_0949 | -
ATP:CMP phosphotransferase | CDP + ADP <=> ATP + CMP | intracellular | 2.7.4.14, 2.7.4.25, 2.7.4.3 | SSUD12_0681 | -
2',3'-Cyclic UMP 3'-nucleotidohydrolase | H2O + 2',3'-cyclic UMP <=> H(+) + 3'-UMP | intracellular | 3.1.4.16 | SSUD12_2070 | -
2',3'-Cyclic CMP 3'-nucleotidohydrolase | H2O + 2',3'-cyclic CMP <=> H(+) + 3'-CMP | intracellular | 3.1.4.16 | SSUD12_2070 | -

Subsystem: Pyrimidine metabolism